reduced_model_S3 (LewisLabUCSD/iCHO3K): INTRACELLULAR SOURCE/SINK
Organism: an organism or community that the file does not name
5 reactions.

Boundary reactions, lysosome, both ways: 2',3'-Cyclic AMP.

Boundary reactions, endoplasmic reticulum, both ways: glycophosphatidylinositol (gpi)-anchored protein precursor.

Boundary reactions, Golgi apparatus, both ways: protein-linked serine or threonine residue (o-glycosylation site).

Boundary reactions, cytosol, both ways: tyr-194 of apo-glycogenin protein (primer for glycogen synthesis).

Boundary reactions, nucleus, both ways: dna cytosine.